ZS_bin_17_pep (JianfengLiu1/Biohydrogen_GEMs_iMeta): Purine metabolism
Organism: an organism or community that the file does not name
7 reactions and 5 genes.
The model file names no subsystems; reactions are grouped by the subsystem or pathway that their identifiers have in BiGG, VMH, KEGG or MetaCyc, so a group may be only a fragment of its pathway.

1. AP3S
   ADP + ATP + 4 H+ -> P1,P3-Bis(5-adenosyl) triphosphate + Diphosphate  (cytosol)
   Genes: ZS_bin_17_GM000247

2. TPHAP
   H2O + P1,P3-Bis(5-adenosyl) triphosphate -> ADP + AMP + 5 H+  (cytosol)

3. Deoxyadenosine kinase, EC 2.7.1.145, 2.7.1.74, 2.7.1.76
   ATP + Deoxyadenosine -> ADP + DAMP + H+  (cytosol)
   Genes: ZS_bin_17_GM000460

4. Deoxyguanosine kinase, EC 2.7.1.113, 2.7.1.145, 2.7.1.74
   ATP + Deoxyguanosine -> ADP + DGMP + H+  (cytosol)
   Genes: ZS_bin_17_GM001263

5. GDPDPKE
   ATP + GTP + 6 H+ -> AMP + PppGpp  (cytosol)
   Genes: ZS_bin_17_GM001516

6. PPGPPDPE
   H2O + PppGpp -> GTP + 7 H+ + Diphosphate  (cytosol)
   Genes: ZS_bin_17_GM001516

7. Nucleoside diphosphate kinase  ATPIDP, EC 2.7.4.6
   ATP + IDP <-> ADP + ITP  (cytosol)
   Genes: ZS_bin_17_GM001289